Pathway: Fatty acid metabolism - Clostridium botulinum A Hall
KEGG pathway cbh01212
Organism: Clostridium botulinum A Hall (Prokaryotes > Bacteria > Clostridia > Clostridium)
The steps and any description are KEGG's general ones. This genome's genes are matched to them by orthology.
Only part of this genome's gene assignments is listed here.
Class: Pathway map

[Fatty acid biosynthesis, elongation (module M00083, complete in this genome)]
(1) Acetyl-[acyl-carrier protein] + Malonyl-[acyl-carrier protein] => Acetoacetyl-[acp]. Acetyl-[acyl-carrier protein] + Malonyl-[acyl-carrier protein] <=> Acetoacetyl-[acp] + CO2 + Acyl-carrier protein (R04355, EC 2.3.1.179). Catalysed by 3-oxoacyl-[acyl-carrier-protein] synthase II: fabF (CLC_3577).
(2) Acetoacetyl-[acp] => (3R)-3-Hydroxybutanoyl-[acyl-carrier protein]. (3R)-3-Hydroxybutanoyl-[acyl-carrier protein] + NADP+ <=> Acetoacetyl-[acp] + NADPH + H+ (R04533, EC 1.1.1.100). Catalysed by 3-oxoacyl-[acyl-carrier protein] reductase: fabG-1 (CLC_0576), fabG-2 (CLC_3578).
(3) (3R)-3-Hydroxybutanoyl-[acyl-carrier protein] => But-2-enoyl-[acyl-carrier protein]. (3R)-3-Hydroxybutanoyl-[acyl-carrier protein] <=> But-2-enoyl-[acyl-carrier protein] + H2O (R04428, EC 4.2.1.59). Catalysed by 3-hydroxyacyl-[acyl-carrier-protein] dehydratase: fabZ (CLC_3575).
(4) But-2-enoyl-[acyl-carrier protein] => Butyryl-[acp]. Butyryl-[acp] + NAD+ <=> But-2-enoyl-[acyl-carrier protein] + NADH + H+ (R04429, EC 1.3.1.9). Catalysed by enoyl-[acyl-carrier protein] reductase II: CLC_3580.
(5) Butyryl-[acp] + Malonyl-[acyl-carrier protein] => 3-Oxohexanoyl-[acp]. Butyryl-[acp] + Malonyl-[acyl-carrier protein] <=> 3-Oxohexanoyl-[acp] + CO2 + Acyl-carrier protein (R04952, EC 2.3.1.179). Catalysed by 3-oxoacyl-[acyl-carrier-protein] synthase II: fabF.
(6) 3-Oxohexanoyl-[acp] => (3R)-3-Hydroxyhexanoyl-[acyl-carrier protein]. (3R)-3-Hydroxyhexanoyl-[acyl-carrier protein] + NADP+ <=> 3-Oxohexanoyl-[acp] + NADPH + H+ (R04953, EC 1.1.1.100). Catalysed by 3-oxoacyl-[acyl-carrier protein] reductase: fabG-1, fabG-2.
(7) (3R)-3-Hydroxyhexanoyl-[acyl-carrier protein] => trans-Hex-2-enoyl-[acp]. (3R)-3-Hydroxyhexanoyl-[acyl-carrier protein] <=> trans-Hex-2-enoyl-[acp] + H2O (R04954, EC 4.2.1.59). Catalysed by 3-hydroxyacyl-[acyl-carrier-protein] dehydratase: fabZ.
(8) trans-Hex-2-enoyl-[acp] => Hexanoyl-[acp]. Hexanoyl-[acp] + NAD+ <=> trans-Hex-2-enoyl-[acp] + NADH + H+ (R04955, EC 1.3.1.9). Catalysed by enoyl-[acyl-carrier protein] reductase II: CLC_3580.
(9) Hexanoyl-[acp] + Malonyl-[acyl-carrier protein] => 3-Oxooctanoyl-[acp]. Hexanoyl-[acp] + Malonyl-[acyl-carrier protein] <=> 3-Oxooctanoyl-[acp] + CO2 + Acyl-carrier protein (R04957, EC 2.3.1.179). Catalysed by 3-oxoacyl-[acyl-carrier-protein] synthase II: fabF.
(10) 3-Oxooctanoyl-[acp] => (3R)-3-Hydroxyoctanoyl-[acyl-carrier protein]. (3R)-3-Hydroxyoctanoyl-[acyl-carrier protein] + NADP+ <=> 3-Oxooctanoyl-[acp] + NADPH + H+ (R04536, EC 1.1.1.100). Catalysed by 3-oxoacyl-[acyl-carrier protein] reductase: fabG-1, fabG-2.
(11) (3R)-3-Hydroxyoctanoyl-[acyl-carrier protein] => trans-Oct-2-enoyl-[acp]. (3R)-3-Hydroxyoctanoyl-[acyl-carrier protein] <=> trans-Oct-2-enoyl-[acp] + H2O (R04537, EC 4.2.1.59). Catalysed by 3-hydroxyacyl-[acyl-carrier-protein] dehydratase: fabZ.
(12) trans-Oct-2-enoyl-[acp] => Octanoyl-[acp]. Octanoyl-[acp] + NAD+ <=> trans-Oct-2-enoyl-[acp] + NADH + H+ (R04958, EC 1.3.1.9). Catalysed by enoyl-[acyl-carrier protein] reductase II: CLC_3580.
(13) Octanoyl-[acp] + Malonyl-[acyl-carrier protein] => 3-Oxodecanoyl-[acp]. Octanoyl-[acp] + Malonyl-[acyl-carrier protein] <=> 3-Oxodecanoyl-[acp] + CO2 + Acyl-carrier protein (R04960, EC 2.3.1.179). Catalysed by 3-oxoacyl-[acyl-carrier-protein] synthase II: fabF.
(14) 3-Oxodecanoyl-[acp] => (3R)-3-Hydroxydecanoyl-[acyl-carrier protein]. (3R)-3-Hydroxydecanoyl-[acyl-carrier protein] + NADP+ <=> 3-Oxodecanoyl-[acp] + NADPH (R04534, EC 1.1.1.100). Catalysed by 3-oxoacyl-[acyl-carrier protein] reductase: fabG-1, fabG-2.
(15) (3R)-3-Hydroxydecanoyl-[acyl-carrier protein] => trans-Dec-2-enoyl-[acp]. (3R)-3-Hydroxydecanoyl-[acyl-carrier protein] <=> trans-Dec-2-enoyl-[acp] + H2O (R04535, EC 4.2.1.59). Catalysed by 3-hydroxyacyl-[acyl-carrier-protein] dehydratase: fabZ.
(16) trans-Dec-2-enoyl-[acp] => Decanoyl-[acp]. Decanoyl-[acp] + NAD+ <=> trans-Dec-2-enoyl-[acp] + NADH + H+ (R04961, EC 1.3.1.9). Catalysed by enoyl-[acyl-carrier protein] reductase II: CLC_3580.
(17) Decanoyl-[acp] + Malonyl-[acyl-carrier protein] => 3-Oxododecanoyl-[acp]. Decanoyl-[acp] + Malonyl-[acyl-carrier protein] <=> 3-Oxododecanoyl-[acp] + CO2 + Acyl-carrier protein (R04963, EC 2.3.1.179). Catalysed by 3-oxoacyl-[acyl-carrier-protein] synthase II: fabF.
(18) 3-Oxododecanoyl-[acp] => (3R)-3-Hydroxydodecanoyl-[acyl-carrier protein]. (3R)-3-Hydroxydodecanoyl-[acyl-carrier protein] + NADP+ <=> 3-Oxododecanoyl-[acp] + NADPH + H+ (R04964, EC 1.1.1.100). Catalysed by 3-oxoacyl-[acyl-carrier protein] reductase: fabG-1, fabG-2.
(19) (3R)-3-Hydroxydodecanoyl-[acyl-carrier protein] => trans-Dodec-2-enoyl-[acp]. (3R)-3-Hydroxydodecanoyl-[acyl-carrier protein] <=> trans-Dodec-2-enoyl-[acp] + H2O (R04965, EC 4.2.1.59). Catalysed by 3-hydroxyacyl-[acyl-carrier-protein] dehydratase: fabZ.
(20) trans-Dodec-2-enoyl-[acp] => Dodecanoyl-[acyl-carrier protein]. Dodecanoyl-[acyl-carrier protein] + NAD+ <=> trans-Dodec-2-enoyl-[acp] + NADH + H+ (R04724, EC 1.3.1.9). Catalysed by enoyl-[acyl-carrier protein] reductase II: CLC_3580.
(21) Dodecanoyl-[acyl-carrier protein] + Malonyl-[acyl-carrier protein] => 3-Oxotetradecanoyl-[acp]. Dodecanoyl-[acyl-carrier protein] + Malonyl-[acyl-carrier protein] <=> 3-Oxotetradecanoyl-[acp] + CO2 + Acyl-carrier protein (R04726, EC 2.3.1.179). Catalysed by 3-oxoacyl-[acyl-carrier-protein] synthase II: fabF.
(22) 3-Oxotetradecanoyl-[acp] => (3R)-3-Hydroxytetradecanoyl-[acyl-carrier protein]. (3R)-3-Hydroxytetradecanoyl-[acyl-carrier protein] + NADP+ <=> 3-Oxotetradecanoyl-[acp] + NADPH + H+ (R04566, EC 1.1.1.100). Catalysed by 3-oxoacyl-[acyl-carrier protein] reductase: fabG-1, fabG-2.
(23) (3R)-3-Hydroxytetradecanoyl-[acyl-carrier protein] => trans-Tetradec-2-enoyl-[acp]. (3R)-3-Hydroxytetradecanoyl-[acyl-carrier protein] <=> trans-Tetradec-2-enoyl-[acp] + H2O (R04568, EC 4.2.1.59). Catalysed by 3-hydroxyacyl-[acyl-carrier-protein] dehydratase: fabZ.
(24) trans-Tetradec-2-enoyl-[acp] => Tetradecanoyl-[acp]. Tetradecanoyl-[acp] + NAD+ <=> trans-Tetradec-2-enoyl-[acp] + NADH + H+ (R04966, EC 1.3.1.9). Catalysed by enoyl-[acyl-carrier protein] reductase II: CLC_3580.
(25) Tetradecanoyl-[acp] + Malonyl-[acyl-carrier protein] => 3-Oxohexadecanoyl-[acp]. Tetradecanoyl-[acp] + Malonyl-[acyl-carrier protein] <=> 3-Oxohexadecanoyl-[acp] + CO2 + Acyl-carrier protein (R04968, EC 2.3.1.179). Catalysed by 3-oxoacyl-[acyl-carrier-protein] synthase II: fabF.
(26) 3-Oxohexadecanoyl-[acp] => (3R)-3-Hydroxypalmitoyl-[acyl-carrier protein]. (3R)-3-Hydroxypalmitoyl-[acyl-carrier protein] + NADP+ <=> 3-Oxohexadecanoyl-[acp] + NADPH + H+ (R04543, EC 1.1.1.100). Catalysed by 3-oxoacyl-[acyl-carrier protein] reductase: fabG-1, fabG-2.
(27) (3R)-3-Hydroxypalmitoyl-[acyl-carrier protein] => trans-Hexadec-2-enoyl-[acp]. (3R)-3-Hydroxypalmitoyl-[acyl-carrier protein] <=> trans-Hexadec-2-enoyl-[acp] + H2O (R04544, EC 4.2.1.59). Catalysed by 3-hydroxyacyl-[acyl-carrier-protein] dehydratase: fabZ.
(28) trans-Hexadec-2-enoyl-[acp] => Hexadecanoyl-[acp]. Hexadecanoyl-[acp] + NAD+ <=> trans-Hexadec-2-enoyl-[acp] + NADH + H+ (R04969, EC 1.3.1.9). Catalysed by enoyl-[acyl-carrier protein] reductase II: CLC_3580.

[Fatty acid biosynthesis, initiation (module M00082, complete in this genome)]
(1) Acetyl-CoA => Malonyl-CoA. ATP + Acetyl-CoA + HCO3- <=> ADP + Orthophosphate + Malonyl-CoA (R00742, EC 6.4.1.2). Catalysed by acetyl-CoA carboxylase, biotin carboxylase subunit: accC (CLC_3574); acetyl-CoA carboxylase carboxyl transferase subunit alpha: accA (CLC_3572); acetyl-CoA carboxylase carboxyl transferase subunit beta: accD (CLC_3573); acetyl-CoA carboxylase biotin carboxyl carrier protein: accB (CLC_3576).
(2) Malonyl-CoA => Malonyl-[acyl-carrier protein]. Malonyl-CoA + Acyl-carrier protein <=> CoA + Malonyl-[acyl-carrier protein] (R01626, EC 2.3.1.39). Catalysed by [acyl-carrier-protein] S-malonyltransferase: fabD (CLC_3579).
(3) From the substrate of step 1: Acetyl-CoA => Acetyl-[acyl-carrier protein]. Reaction R01624.
(4) Acetyl-[acyl-carrier protein] + Malonyl-[acyl-carrier protein] => Acetoacetyl-[acp]. Reaction R04355 (fabF), as in step 1 of module M00083.
Alternative to steps 3-4: Acetyl-CoA + Malonyl-[acyl-carrier protein] => Acetoacetyl-[acp]. Acetyl-CoA + Malonyl-[acyl-carrier protein] <=> Acetoacetyl-[acp] + CoA + CO2 (R10707, EC 2.3.1.180). Catalysed by 3-oxoacyl-[acyl-carrier-protein] synthase III: CLC_0773, fabH (CLC_3582).

[Further reactions]
Hexanoyl-CoA => trans-Hex-2-enoyl-CoA. Hexanoyl-CoA + FAD <=> trans-Hex-2-enoyl-CoA + FADH2 (R04751, EC 1.3.8.1). Catalysed by butyryl-CoA dehydrogenase: bcd (CLC_3109).
3-Oxohexanoyl-CoA <=> Butanoyl-CoA + Acetyl-CoA. Acetyl-CoA + Butanoyl-CoA <=> CoA + 3-Oxohexanoyl-CoA (R01177, EC 2.3.1.9). Catalysed by acetyl-CoA C-acetyltransferase: CLC_3110.
Butanoyl-CoA <=> Crotonoyl-CoA. Butanoyl-CoA + FAD <=> FADH2 + Crotonoyl-CoA (R01175, EC 1.3.8.1). Catalysed by butyryl-CoA dehydrogenase: bcd.
Acetoacetyl-CoA <=> Acetyl-CoA. 2 Acetyl-CoA <=> CoA + Acetoacetyl-CoA (R00238, EC 2.3.1.9). Catalysed by acetyl-CoA C-acetyltransferase: CLC_3110.
Hexadecanoyl-[acp] => 3-Oxostearoyl-[acp]. Hexadecanoyl-[acp] + Malonyl-[acyl-carrier protein] <=> 3-Oxostearoyl-[acp] + Acyl-carrier protein + CO2 (R07762, EC 2.3.1.179). Catalysed by 3-oxoacyl-[acyl-carrier-protein] synthase II: fabF.
3-Oxostearoyl-[acp] => (3R)-3-Hydroxyoctadecanoyl-[acyl-carrier protein]. 3-Oxostearoyl-[acp] + NADPH + H+ <=> (3R)-3-Hydroxyoctadecanoyl-[acyl-carrier protein] + NADP+ (R07763, EC 1.1.1.100). Catalysed by 3-oxoacyl-[acyl-carrier protein] reductase: fabG-1, fabG-2.
(3R)-3-Hydroxyoctadecanoyl-[acyl-carrier protein] => (2E)-Octadecenoyl-[acp]. (3R)-3-Hydroxyoctadecanoyl-[acyl-carrier protein] <=> (2E)-Octadecenoyl-[acp] + H2O (R07764, EC 2.3.1.-, 4.2.1.-). Catalysed by 3-hydroxyacyl-[acyl-carrier-protein] dehydratase: fabZ.
(2E)-Octadecenoyl-[acp] => Octadecanoyl-[acyl-carrier protein]. (2E)-Octadecenoyl-[acp] + NADH + H+ <=> Octadecanoyl-[acyl-carrier protein] + NAD+ (R07765, EC 1.3.1.9). Catalysed by enoyl-[acyl-carrier protein] reductase II: CLC_3580.

[Modules complete in this genome]
Fatty acid biosynthesis, initiation (M00082)
Fatty acid biosynthesis, elongation (M00083)
